Organism: Rattus norvegicus
Category: Metabolic

Steps:
1. NADH + Dihydroxyacetone phosphate + Hydrogen Ion => NAD + Glycerol 3-phosphate; enzyme: Glycerol-3-phosphate dehydrogenase [NAD(+)], cytoplasmic (Gpd1l)
2. Pentadecanoyl-CoA + Glycerol 3-phosphate => Coenzyme A + LPA(15:0/0:0); enzyme: Glycerol-3-phosphate acyltransferase 2, mitochondrial (Gpat2)
3. Transport: LPA(15:0/0:0) [Mitochondrial Outer Membrane] => LPA(15:0/0:0) [Endoplasmic Reticulum Membrane]
4. LPA(15:0/0:0) + Eicosatetraenoyl-CoA => Coenzyme A + PA(15:0/20:4(8Z,11Z,14Z,17Z)); enzyme: 1-acylglycerol-3-phosphate O-acyltransferase 1
5. Water + PA(15:0/20:4(8Z,11Z,14Z,17Z)) => DG(15:0/20:4(8Z,11Z,14Z,17Z)/0:0) + Phosphate; enzyme: Lipin 2
6. DG(15:0/20:4(8Z,11Z,14Z,17Z)/0:0) + Clupanodonoyl-CoA => Coenzyme A + TG(15:0/20:4(8Z,11Z,14Z,17Z)/22:5(7Z,10Z,13Z,16Z,19Z)); enzyme: Diacylglycerol O-acyltransferase (Dgat1)

Linked pathways:
Glycolysis via Dihydroxyacetone phosphate

Proteins:
Glycerol-3-phosphate dehydrogenase [NAD(+)] (Gpd1l, D3ZAP9); Glycerol-3-phosphate acyltransferase 2, mitochondrial (Gpat2, D3ZI76); 1-acylglycerol-3-phosphate O-acyltransferase 1; Lipin 2; Diacylglycerol O-acyltransferase 1 (Dgat1, Q9ERM3)

Metabolites:
Clupanodonoyl-CoA; Coenzyme A; DG(15:0/20:4(8Z,11Z,14Z,17Z)/0:0); Dihydroxyacetone phosphate; Eicosatetraenoyl-CoA; Glycerol 3-phosphate; Hydrogen Ion; LPA(15:0/0:0); NAD; NADH; PA(15:0/20:4(8Z,11Z,14Z,17Z)); Pentadecanoyl-CoA; Phosphate; TG(15:0/20:4(8Z,11Z,14Z,17Z)/22:5(7Z,10Z,13Z,16Z,19Z)); Water

Description:
A triglyceride (TG, triacylglycerol, TAG, or triacylglyceride) is an ester derived from glycerol and three fatty acids. Triglycerides are the main constituents of body fat in humans and other animals, as well as vegetable fat. They are also present in the blood to enable the bidirectional transference of adipose fat and blood glucose from the liver, and are a major component of human skin oils (Wikipedia). De novo biosynthesis of triglycerides is also known as the phosphatidic acid pathway, and it is mainly associated with the liver and adipose tissue. All membrane-localized enzymes are coloured dark green in the image. First, dihydroxyacetone phosphate (or glycerone phosphate) from glycolysis is used by the cytosolic enzyme glycerol-3-phosphate dehydrogenase [NAD(+)] to synthesize sn-glycerol 3-phosphate. Second, the mitochondrial outer membrane enzyme glycerol-3-phosphate acyltransferase esterifies an acyl-group to the sn-1 position of sn-glycerol 3-phosphate to form 1-acyl-sn-glycerol 3-phosphate (lysophosphatidic acid or LPA). The next three steps are localized to the endoplasmic reticulum membrane. The enzyme 1-acyl-sn-glycerol-3-phosphate acyltransferase converts LPA into phosphatidic acid (1,2-diacyl-sn-glycerol 3-phosphate) by esterifying an acyl-group to the sn-2 position of the glycerol backbone. Next, magnesium-dependent phosphatidate phosphatase catalyzes the conversion of phosphatidic acid into diacylglycerol. Last, the enzyme diacylglycerol O-acyltransferase synthesizes triacylglycerol from diacylglycerol and a fatty acyl-CoA.

Pathway: De Novo Triacylglycerol Biosynthesis TG(15:0/20:4(8Z,11Z,14Z,17Z)/22:5(7Z,10Z,13Z,16Z,19Z)) (SMP0089075, PW090094)